Citrate cycle (TCA cycle) - Microbacterium sp. 1.5R
KEGG pathway micr00020
Organism: Microbacterium sp. 1.5R (Prokaryotes > Bacteria > Actinomycetota > Microbacterium)
Genes are placed on KEGG's reference pathway by orthology. The organism may not use every step.
Class: Metabolism > Carbohydrate metabolism

The citrate cycle (TCA cycle, Krebs cycle) is an important aerobic pathway for the final steps of the oxidation of carbohydrates and fatty acids. The cycle starts with acetyl-CoA, the activated form of acetate, derived from glycolysis and pyruvate oxidation for carbohydrates and from beta oxidation of fatty acids. The two-carbon acetyl group in acetyl-CoA is transferred to the four-carbon compound of oxaloacetate to form the six-carbon compound of citrate. In a series of reactions two carbons in citrate are oxidized to CO2 and the reaction pathway supplies NADH for use in the oxidative phosphorylation and other metabolic processes. The pathway also supplies important precursor metabolites including 2-oxoglutarate. At the end of the cycle the remaining four-carbon part is transformed back to oxaloacetate. According to the genome sequence data, many organisms seem to lack genes for the full cycle, but contain genes for specific segments.

Citrate cycle (TCA cycle, Krebs cycle) (module M00009, complete in this genome):
1) Acetyl-CoA + Oxaloacetate <=> Citrate. Citrate + CoA <=> Acetyl-CoA + H2O + Oxaloacetate (R00351, EC 2.3.3.1, 2.3.3.5). Catalysed by citrate synthase: BMW26_05660; 2-methylcitrate synthase: BMW26_15525.
2) Citrate <=> Isocitrate. Citrate <=> cis-Aconitate + H2O (R01325, EC 4.2.1.3). Catalysed by aconitate hydratase A / 2-methylisocitrate dehydratase: acnA (BMW26_08990). Then: Isocitrate <=> cis-Aconitate + H2O (R01900, EC 4.2.1.3). Catalysed by aconitate hydratase A / 2-methylisocitrate dehydratase: acnA. Alternatively: Citrate <=> Isocitrate (R01324, EC 4.2.1.3). Catalysed by aconitate hydratase A / 2-methylisocitrate dehydratase: acnA.
3) Isocitrate => 2-Oxoglutarate. Isocitrate + NADP+ <=> Oxalosuccinate + NADPH + H+ (R01899, EC 1.1.1.42). Catalysed by isocitrate dehydrogenase: BMW26_04560. Then: Oxalosuccinate <=> 2-Oxoglutarate + CO2 (R00268, EC 1.1.1.42). Catalysed by isocitrate dehydrogenase: BMW26_04560. Alternatively: Isocitrate + NADP+ <=> 2-Oxoglutarate + CO2 + NADPH + H+ (R00267, EC 1.1.1.42). Catalysed by isocitrate dehydrogenase: BMW26_04560.
4) 2-Oxoglutarate + Enzyme N6-(lipoyl)lysine => [Dihydrolipoyllysine-residue succinyltransferase] S-succinyldihydrolipoyllysine. 2-Oxoglutarate + Thiamin diphosphate <=> 3-Carboxy-1-hydroxypropyl-ThPP + CO2 (R00621, EC 1.2.4.2). Catalysed by multifunctional 2-oxoglutarate metabolism enzyme: kgd (BMW26_06285). Then: 3-Carboxy-1-hydroxypropyl-ThPP + Enzyme N6-(lipoyl)lysine <=> [Dihydrolipoyllysine-residue succinyltransferase] S-succinyldihydrolipoyllysine + Thiamin diphosphate (R03316, EC 1.2.4.2). Catalysed by multifunctional 2-oxoglutarate metabolism enzyme: kgd. Alternatively: 2-Oxoglutarate + Enzyme N6-(lipoyl)lysine <=> [Dihydrolipoyllysine-residue succinyltransferase] S-succinyldihydrolipoyllysine + CO2 (R01700, EC 1.2.4.2). Catalysed by multifunctional 2-oxoglutarate metabolism enzyme: kgd.
5) [Dihydrolipoyllysine-residue succinyltransferase] S-succinyldihydrolipoyllysine <=> Succinyl-CoA + Enzyme N6-(dihydrolipoyl)lysine. Succinyl-CoA + Enzyme N6-(dihydrolipoyl)lysine <=> CoA + [Dihydrolipoyllysine-residue succinyltransferase] S-succinyldihydrolipoyllysine (R02570, EC 2.3.1.61). Catalysed by multifunctional 2-oxoglutarate metabolism enzyme: kgd.
6) Enzyme N6-(dihydrolipoyl)lysine <=> Enzyme N6-(lipoyl)lysine. Enzyme N6-(dihydrolipoyl)lysine + NAD+ <=> Enzyme N6-(lipoyl)lysine + NADH + H+ (R07618, EC 1.8.1.4). Catalysed by dihydrolipoyl dehydrogenase: BMW26_09080, BMW26_10770.
7) Succinyl-CoA <=> Succinate. ATP + Succinate + CoA <=> ADP + Orthophosphate + Succinyl-CoA (R00405, EC 6.2.1.5). Catalysed by succinyl-CoA synthetase alpha subunit: BMW26_04390; succinyl-CoA synthetase beta subunit: BMW26_04385.
8) Succinate <=> Fumarate. Quinone + Succinate <=> Hydroquinone + Fumarate (R02164, EC 1.3.5.1). Catalysed by succinate dehydrogenase flavoprotein subunit: BMW26_03160, BMW26_11550; succinate dehydrogenase iron-sulfur subunit: BMW26_11555; succinate dehydrogenase cytochrome b subunit: BMW26_11540; succinate dehydrogenase membrane anchor subunit: BMW26_11545.
9) Fumarate <=> (S)-Malate. (S)-Malate <=> Fumarate + H2O (R01082, EC 4.2.1.2). Catalysed by fumarate hydratase, class II: aspA (BMW26_05345).
10) (S)-Malate => Oxaloacetate. (S)-Malate + NAD+ <=> Oxaloacetate + NADH + H+ (R00342, EC 1.1.1.37). Catalysed by malate dehydrogenase: BMW26_02480. Alternatively: (S)-Malate + Quinone <=> Oxaloacetate + Hydroquinone (R00361, EC 1.1.5.4). Catalysed by malate dehydrogenase (quinone): BMW26_12605.

Pyruvate oxidation, pyruvate => acetyl-CoA (module M00307, complete in this genome):
1) Pyruvate + Thiamin diphosphate => 2-(alpha-Hydroxyethyl)thiamine diphosphate. Pyruvate + Thiamin diphosphate <=> 2-(alpha-Hydroxyethyl)thiamine diphosphate + CO2 (R00014, EC 1.2.4.1). Catalysed by pyruvate dehydrogenase E1 component: BMW26_09570.
2) 2-(alpha-Hydroxyethyl)thiamine diphosphate + Enzyme N6-(lipoyl)lysine <=> [Dihydrolipoyllysine-residue acetyltransferase] S-acetyldihydrolipoyllysine + Thiamin diphosphate (R03270, EC 1.2.4.1). Catalysed by pyruvate dehydrogenase E1 component: BMW26_09570.
3) [Dihydrolipoyllysine-residue acetyltransferase] S-acetyldihydrolipoyllysine <=> Acetyl-CoA + Enzyme N6-(dihydrolipoyl)lysine. Acetyl-CoA + Enzyme N6-(dihydrolipoyl)lysine <=> CoA + [Dihydrolipoyllysine-residue acetyltransferase] S-acetyldihydrolipoyllysine (R02569, EC 2.3.1.12). Catalysed by pyruvate dehydrogenase E2 component (dihydrolipoyllysine-residue acetyltransferase): BMW26_09085.
* Alternative to steps 1-3: Pyruvate => Acetyl-CoA. Pyruvate + CoA + NAD+ <=> Acetyl-CoA + CO2 + NADH + H+ (R00209, EC 1.2.1.104). Catalysed by pyruvate dehydrogenase E1 component: BMW26_09570; dihydrolipoyl dehydrogenase: BMW26_09080, BMW26_10770; pyruvate dehydrogenase E2 component (dihydrolipoyllysine-residue acetyltransferase): BMW26_09085.
4) Enzyme N6-(dihydrolipoyl)lysine <=> Enzyme N6-(lipoyl)lysine. Reaction R07618 (BMW26_09080, BMW26_10770), as in step 6 of module M00009.

Further reactions:
* Oxaloacetate => Phosphoenolpyruvate. GTP + Oxaloacetate <=> GDP + Phosphoenolpyruvate + CO2 (R00431, EC 4.1.1.32). Catalysed by phosphoenolpyruvate carboxykinase (GTP): BMW26_05035.
* Oxaloacetate => Phosphoenolpyruvate. ITP + Oxaloacetate <=> IDP + Phosphoenolpyruvate + CO2 (R00726, EC 4.1.1.32). Catalysed by phosphoenolpyruvate carboxykinase (GTP): BMW26_05035.
* Pyruvate => Oxaloacetate. ATP + Pyruvate + HCO3- <=> ADP + Orthophosphate + Oxaloacetate (R00344, EC 6.4.1.1). Catalysed by pyruvate carboxylase: BMW26_10740.

Modules complete in this genome:
* Citrate cycle, first carbon oxidation, oxaloacetate => 2-oxoglutarate (M00010)
* Citrate cycle, second carbon oxidation, 2-oxoglutarate => oxaloacetate (M00011)
* Gluconeogenesis, oxaloacetate => fructose-6P (M00003)
* Citrate cycle (TCA cycle, Krebs cycle) (M00009)
* Pyruvate oxidation, pyruvate => acetyl-CoA (M00307)
* Methylcitrate cycle (M00982)
